AGORA2 Campylobacter jejuni subsp jejuni NW: Cholesterol metabolism
Organism: Campylobacter jejuni subsp jejuni NW
3 reactions and 2 genes.

1. Dimethylallyltranstransferase, EC 2.5.1.1
   Dimethylallyl diphosphate + Isopentenyl diphosphate => Geranyl diphosphate + Diphosphate  (cytosol)
   Genes: unknown gene and KW1_RS04335 and unknown genes
   Rhea 22411; KEGG R01658; MetaNetX MNXR97512

2. Geranyltranstransferase, EC 2.5.1.10
   Geranyl diphosphate + Isopentenyl diphosphate => Farnesyl diphosphate + Diphosphate  (cytosol)
   Genes: (unknown gene and KW1_RS04335 and unknown genes or KW1_RS04335
   Rhea 19364; KEGG R02003; MetaNetX MNXR99634

3. Farnesyltranstransferase (Trans, Trans, Cis-Geranylgeranyl Diphosphate-Generating), EC 2.5.1.-
   Farnesyl diphosphate + Isopentenyl diphosphate => Diphosphate + trans,trans,cis-Geranylgeranyl diphosphate  (cytosol)
   Genes: KW1_RS04940
   MetaNetX MNXR99666